Pathway: RNA polymerase - Flavobacterium psychrophilum JIP02/86
KEGG pathway fps03020
Organism: Flavobacterium psychrophilum JIP02/86 (Prokaryotes > Bacteria > Bacteroidota > Flavobacterium)
Derived from the reference map by orthology, which does not show that the pathway is active here.
Class: Genetic Information Processing > Transcription

## Genes
  rpoB (FP1176): DNA-directed RNA polymerase beta subunit RpoB [K03043; EC 2.7.7.6]
  rpoC (FP1175): DNA-directed RNA polymerase beta' subunit RpoC [K03046; EC 2.7.7.6]
  rpoA (FP1313): DNA-directed RNA polymerase alpha subunit RpoA [K03040; EC 2.7.7.6]
